Path2Models BMID000000140664: Glutathione metabolism
Organism: Thermoproteus tenax (strain ATCC 35583 / NBRC 100435 / JCM 9277 / Kra 1)
9 reactions and 6 genes.
The model assigns no subsystems; reactions are grouped by the KEGG pathway of their KEGG reaction, so a group may be only a fragment of its pathway. Arrows are two-way because the pipeline did not curate directions.

1. S-adenosylmethioninamine:spermidine 3-aminopropyltransferase, EC 2.5.1.16, 2.5.1.22
   H(+) + 5'-S-methyl-5'-thioadenosine + spermine(4+) ⇌ spermidine(3+) + S-adenosylmethioninaminium  (intracellular)
   Genes: TTX_RS02270

2. S-adenosylmethioninamine:putrescine 3-aminopropyltransferase, EC 2.5.1.16
   H(+) + spermidine(3+) + 5'-S-methyl-5'-thioadenosine ⇌ putrescine + S-adenosylmethioninaminium  (intracellular)
   Genes: TTX_RS02270 or MetaCyc_GJSY_456_MONOMER

3. S-adenosylmethioninamine:cadaverine 3-aminopropyltransferase, EC 2.5.1.16
   H(+) + 5'-S-methyl-5'-thioadenosine + aminopropylcadaverine ⇌ S-adenosylmethioninaminium + cadaverine  (intracellular)
   Genes: TTX_RS02270

4. (5-Glutamyl)-peptide:amino-acid 5-glutamyltransferase, EC 2.3.2.2
   H2O + R-S-Glutathione ⇌ H(+) + R-S-Cysteinylglycine + L-glutamate  (intracellular)
   Genes: TTX_RS01815

5. R04951, EC 3.4.11.1, 3.4.11.2, 3.4.11.23, 3.4.13.-
   H2O + R-S-Cysteinylglycine ⇌ S-alkyl-L-cysteine + glycine  (intracellular)
   Genes: TTX_RS04695

6. L-cysteinylglycine dipeptidase, EC 3.4.11.1, 3.4.11.2, 3.4.11.23, 3.4.13.-, 3.4.13.18, 3.4.13.3
   H2O + L-cysteinylglycine ⇌ glycine + L-cysteine zwitterion  (intracellular)
   Genes: TTX_RS04695

7. glutathione gamma-glutamylaminopeptidase, EC 2.3.2.2, 3.4.11.4, 3.4.19.13
   H2O + glutathione ⇌ L-cysteinylglycine + L-glutamate  (intracellular)
   Genes: TTX_RS01815

8. glutathione:L-amino-acid 5-glutamyltransferase, EC 2.3.2.2
   H(+) + an L-amino acid + glutathione ⇌ 5-L-glutamyl amino acid + L-cysteinylglycine  (intracellular)
   Genes: TTX_RS01815 or MetaCyc_GJSY_365_MONOMER

9. Isocitrate:NADP+ oxidoreductase (decarboxylating), EC 1.1.1.42
   CO(2) + 2-oxoglutarate + NADPH ⇌ NADP(+) + isocitrate(3-)  (intracellular)
   Genes: TTX_RS07155